D-Alanine metabolism in an organism or community that the file does not name
Subsystem of Ochrobactrum_A_rhizosphaerae_MAG_02__testmultiplegenomes.RAST.fbamodel (TheMEMOLab/SalmonMicrobialGenomeAtlas_SMGA), a genome-scale metabolic model of an organism or community that the file does not name. It holds 3 reactions and 5 genes.
The model file names no subsystems; reactions are grouped by the subsystem or pathway that their identifiers have in BiGG, VMH, KEGG or MetaCyc, so a group may be only a fragment of its pathway.

1. alanine racemase (rxn00283_c0), EC 5.1.1.1
   L-Alanine <-> D-Alanine  (cytosol_0)
   Genes: (Ochrobactrum_A_rhizosphaerae_MAG_02__testmultiplegenomes.RAST.CDS.3717 or Ochrobactrum_A_rhizosphaerae_MAG_02__testmultiplegenomes.RAST.CDS.3780) or Ochrobactrum_A_rhizosphaerae_MAG_02__testmultiplegenomes.RAST.CDS.588

2. D-Alanine:2-oxoglutarate aminotransferase (rxn00849_c0), EC 2.6.1.21
   2-Oxoglutarate + D-Alanine <-> Pyruvate + D-Glutamate  (cytosol_0)
   Genes: Ochrobactrum_A_rhizosphaerae_MAG_02__testmultiplegenomes.RAST.CDS.3698

3. D-AlanineD-Alanine ligase (ADP-forming) (rxn00851_c0), EC 6.3.2.4
   ATP + 2 D-Alanine -> ADP + Phosphate + H+ + Ala-Ala  (cytosol_0)
   Genes: Ochrobactrum_A_rhizosphaerae_MAG_02__testmultiplegenomes.RAST.CDS.1289

Genes: Ochrobactrum_A_rhizosphaerae_MAG_02__testmultiplegenomes.RAST.CDS.3698, Ochrobactrum_A_rhizosphaerae_MAG_02__testmultiplegenomes.RAST.CDS.3717, Ochrobactrum_A_rhizosphaerae_MAG_02__testmultiplegenomes.RAST.CDS.3780, Ochrobactrum_A_rhizosphaerae_MAG_02__testmultiplegenomes.RAST.CDS.588, Ochrobactrum_A_rhizosphaerae_MAG_02__testmultiplegenomes.RAST.CDS.1289